Viral life cycle - HIV-1 - Neisseria meningitidis 8013 (serogroup C)
KEGG pathway nmt03250
Organism: Neisseria meningitidis 8013 (serogroup C) (Prokaryotes > Bacteria > Betaproteobacteria > Neisseria)
Projected from a reference pathway through KEGG orthologs, so not all of it need apply to this organism.
Class: Genetic Information Processing > Information processing in viruses

[Genes]
* ppiA (NMV_1136): peptidyl-prolyl cis-trans isomerase A (PPIase A; rotamase A; cyclophilin A) [K03767; EC 5.2.1.8]
